One subsystem of AGORA 1.03 Bacteroides eggerthii 1_2_48FAA, a genome-scale metabolic model of Bacteroides eggerthii 1_2_48FAA: 8 reactions and 10 genes.

1. 4-amino-5-hydroxymethyl-2-methylpyrimidine synthetase
   5-amino-1-(5-phospho-D-ribosyl)imidazole + H2O -> 4-Amino-5-hydroxymethyl-2-methylpyrimidine + glycolaldehyde + 0.5 O2 + phosphate  (cytosol)
   Genes: 665953.3.peg.3511

2. hydroxymethylpyrimidine kinase (ATP), EC 2.7.1.49
   4-Amino-5-hydroxymethyl-2-methylpyrimidine + ATP -> 4-Amino-2-methyl-5-phosphomethylpyrimidine + ADP + H+  (cytosol)
   Genes: 665953.3.peg.3515

3. phosphomethylpyrimidine kinase, EC 2.7.4.7
   4-Amino-2-methyl-5-phosphomethylpyrimidine + ATP -> 2-Methyl-4-amino-5-hydroxymethylpyrimidine diphosphate + ADP  (cytosol)
   Genes: 665953.3.peg.3515

4. thiamine-phosphate diphosphorylase, EC 2.5.1.3
   2-Methyl-4-amino-5-hydroxymethylpyrimidine diphosphate + 4-Methyl-5-(2-phosphoethyl)-thiazole + H+ -> Diphosphate + Thiamin monophosphate  (cytosol)
   Genes: 665953.3.peg.3509 or 665953.3.peg.3514

5. thiamine-phosphate kinase, EC 2.7.4.16
   ATP + Thiamin monophosphate -> ADP + Thiamine diphosphate  (cytosol)
   Genes: 665953.3.peg.3932

6. 4-amino-2-methyl-5-phosphomethylpyrimidine synthetase
   5-amino-1-(5-phospho-D-ribosyl)imidazole + H2O + NAD+ -> 4-Amino-2-methyl-5-phosphomethylpyrimidine + 2 Formate + 3 H+ + NADH  (cytosol)
   Genes: 665953.3.peg.3511

7. thiazole phosphate synthesis
   ATP + L-cysteine + 1-deoxy-D-xylulose 5-phosphate + L-tyrosine -> 4-Hydroxy-benzyl alcohol + 4-Methyl-5-(2-phosphoethyl)-thiazole + L-alanine + AMP + CO2 + H2O + H+ + Diphosphate  (cytosol)
   Genes: 665953.3.peg.3508 and 665953.3.peg.3510 and 665953.3.peg.3512 and 665953.3.peg.3513

8. Thiamin Pyrophosphokinase (Ec 2.7.6.2)
   ATP + Thiamin -> AMP + H+ + Thiamine diphosphate  (cytosol)
   Genes: 665953.3.peg.1228

Subsystem: Thiamine metabolism